Fatty acid oxidation in Acinetobacter baumannii AB405E4
Subsystem of AGORA2 Acinetobacter baumannii AB405E4, a genome-scale metabolic model of Acinetobacter baumannii AB405E4, version 2.01. It holds 8 reactions and 11 genes.

- Acetyl-CoA + Butanoyl-CoA <=> 3-Oxohexanoyl-CoA + CoA in the cytosol. acetyl-CoA C-acyltransferase (butanoyl-CoA) (r) (EC 2.3.1.16), encoded by (B822_RS0112375 or B822_RS0111365 or B822_RS0117310 or B822_RS0111410 or B822_RS0108090) or (B822_RS0108625 or B822_RS0112375 or B822_RS0111410 or B822_RS0117310 or B822_RS0111365 or B822_RS0108090 or B822_RS0105970 or B822_RS0108820). MetaNetX MNXR343.
- Acetyl-CoA + Hexanoyl-CoA (n-C6:0CoA) <=> 3-Oxooctanoyl-CoA + CoA in the cytosol. acetyl-CoA C-acyltransferase (hexanoyl-CoA) (r) (EC 2.3.1.16), encoded by B822_RS0108090 or B822_RS0112375 or B822_RS0111365 or B822_RS0117310 or B822_RS0111410. MetaNetX MNXR344.
- Acetyl-CoA + Octanoyl-CoA (n-C8:0CoA) <=> 3-Oxodecanoyl-CoA + CoA in the cytosol. acetyl-CoA C-acyltransferase (octanoyl-CoA) (r) (EC 2.3.1.16), encoded by B822_RS0108090 or B822_RS0111365 or B822_RS0112375 or B822_RS0111410 or B822_RS0117310. MetaNetX MNXR345.
- Acetyl-CoA + Decanoyl-CoA (n-C10:0CoA) <=> 3-Oxododecanoyl-CoA + CoA in the cytosol. acetyl-CoA C-acyltransferase (decanoyl-CoA) (r) (EC 2.3.1.16), encoded by B822_RS0108090 or B822_RS0111410 or B822_RS0117310 or B822_RS0111365 or B822_RS0112375. MetaNetX MNXR346.
- Acetyl-CoA + Dodecanoyl-CoA (n-C12:0CoA) <=> 3-Oxotetradecanoyl-CoA + CoA in the cytosol. acetyl-CoA C-acyltransferase (dodecanoyl-CoA) (r) (EC 2.3.1.16), encoded by B822_RS0108090 or B822_RS0111410 or B822_RS0117310 or B822_RS0111365 or B822_RS0112375. MetaNetX MNXR347.
- Acetyl-CoA + Tetradecanoyl-CoA (n-C14:0CoA) <=> 3-oxopalmitoyl-CoA(4-) + CoA in the cytosol. acetyl-CoA C-acyltransferase (tetradecanoyl-CoA) (r) (EC 2.3.1.16), encoded by B822_RS0108090 or B822_RS0112375 or B822_RS0111365 or B822_RS0117310 or B822_RS0111410. MetaNetX MNXR348.
- acyl carrier protein + Acetyl-CoA <=> Acetyl-ACP + CoA in the cytosol. Acetyl Coenzyme A Acp Transacylase (EC 2.3.1.38), encoded by B822_RS0112905 and unknown gene. MetaNetX MNXR35617.
- acyl carrier protein + Malonyl-CoA <=> CoA + Malonyl-[acyl-carrier protein] in the cytosol. Malonyl Coenzyme A-Acp Transacylase (EC 2.3.1.85), encoded by B822_RS0104530 or B822_RS0103700. MetaNetX MNXR35619.

Genes: B822_RS0112375, B822_RS0111365, B822_RS0117310, B822_RS0111410, B822_RS0108090, B822_RS0108625, B822_RS0105970, B822_RS0108820, B822_RS0112905, B822_RS0104530, B822_RS0103700